Sphingolipid metabolism in Alistipes ihumii (metagenomic species pangenome msp_0287)
Subsystem of Gut microbiome atlas model msp_0287, a genome-scale metabolic model of Alistipes ihumii (metagenomic species pangenome msp_0287). It holds 3 reactions.
The model file names no subsystems; reactions are grouped by the subsystem or pathway that their identifiers have in BiGG, VMH, KEGG or MetaCyc, so a group may be only a fragment of its pathway.

1. beta-D-Galactosyl-1,4-beta-D-glucosylceramide galactohydrolase, EC 3.2.1.23
   H2O + LacCer => beta D-Galactose + Glucocerebroside  (cytosol)

2. beta-D-Galactosyl-1,4-beta-D-glucosylceramide galactohydrolase, EC 3.2.1.23
   H2O + LacCer => Galactose + Glucocerebroside  (cytosol)

3. Digalactosylceramide galactohydrolase, EC 3.2.1.22
   H2O + Digalactosylceramide => Galactose + Cerebroside  (cytosol)